One subsystem of AGORA2 Escherichia coli EC1738, a genome-scale metabolic model of Escherichia coli EC1738, version 2.01: 205 reactions and 77 genes (part 1 of 2).

1. 2-Acyl-1-(1-alkenyl)-sn-glycero-3-phosphate hydrolase
   2-Acyl-1-(1-Alkenyl)-Sn-Glycero-3-Phosphate + H2O <-> 1-Alkenyl-2-acylglycerol + 2 H+ + phosphate  (cytosol)
   Genes: WP_001302045.1

2. CDPcholine:1-alkenyl-2-acylglycerol cholinephosphotransferase
   1-Alkenyl-2-acylglycerol + CDPcholine <-> Choline plasmalogen + CMP + H+  (cytosol)
   Genes: WP_001295633.1

3. Acetyl-CoA:1-alkyl-sn-glycero-3-phosphate 2-O-acetyltransferase
   1-alkyl-sn-glycerol 3-phosphate(1-) + Acetyl-CoA + H+ <-> 2-Acetyl-1-alkyl-sn-glycero-3-phosphate + CoA  (cytosol)
   Genes: WP_000989419.1 or ECEC1738_RS13720

4. 14-methyl-hexa-decanoyl-ACP[acyl-carrier-protein] transferase, EC 2.3.1.180
   14-methyl-hexa-decanoyl-ACP + CoA <-> acyl carrier protein + fa12coa,Anteiso-C17:0 CoA Anteisoheptadecanoyl-CoA  (cytosol)
   Genes: ECEC1738_RS29180 or ECEC1738_RS17745 or ECEC1738_RS18450

5. 2-methylbutanoyl-CoA[acyl-carrier-protein] transferase, EC 2.3.1.180
   2-methylbutanoyl-CoA(4-) + acyl carrier protein <-> 2-methylbutanoyl-ACP,2-methylbutyryl-ACP + CoA  (cytosol)
   Genes: ECEC1738_RS29180 or ECEC1738_RS17745 or ECEC1738_RS18450

6. 12-methyl-tetra-decanoyl-ACP[acyl-carrier-protein] transferase, EC 2.3.1.180
   12-methyl-tetra-decanoyl-ACP + CoA <-> acyl carrier protein + fa4coa,Anteiso-C15:0 CoA Anteisopentadecanoyl-CoA  (cytosol)
   Genes: ECEC1738_RS18450 or ECEC1738_RS17745 or ECEC1738_RS29180

7. 2-methylpropionyl-CoA[acyl-carrier-protein] transferase, EC 2.3.1.180
   acyl carrier protein + isobutyryl-CoA(4-) <-> 2-methylpropionyl-ACP,isobutyryl-ACP + CoA  (cytosol)
   Genes: ECEC1738_RS29180 or ECEC1738_RS18450 or ECEC1738_RS17745

8. 14-methyl-pentadecanoyl-ACP[acyl-carrier-protein] transferase, EC 2.3.1.180
   14-methyl-pentadecanoyl-ACP + CoA <-> acyl carrier protein + fa6coa,Iso-C16:0 CoA Isohexadecanoyl-CoA  (cytosol)
   Genes: ECEC1738_RS29180 or ECEC1738_RS18450 or ECEC1738_RS17745

9. 15-methyl-hexa-decanoyl-ACP[acyl-carrier-protein] transferase, EC 2.3.1.180
   15-methyl-hexa-decanoyl-ACP + CoA <-> acyl carrier protein + fa11coa, Iso-C17:0 CoA Isoheptadecanoyl-CoA  (cytosol)
   Genes: ECEC1738_RS17745 or ECEC1738_RS18450 or ECEC1738_RS29180

10. 13-methyl-tetra-decanoyl-ACP[acyl-carrier-protein] transferase, EC 2.3.1.180
   13-methyl-tetra-decanoyl-ACP + CoA <-> acyl carrier protein + fa3coa,Iso-C15:0 CoA Isopentadecanoyl-CoA  (cytosol)
   Genes: ECEC1738_RS29180 or ECEC1738_RS18450 or ECEC1738_RS17745

11. 12-methyl-tridecanoyl-ACP[acyl-carrier-protein] transferase, EC 2.3.1.180
   12-methyl-tridecanoyl-ACP + CoA <-> acyl carrier protein + fa1coa,Iso-C14:0 CoA Isotetradecanoyl-CoA  (cytosol)
   Genes: ECEC1738_RS29180 or ECEC1738_RS18450 or ECEC1738_RS17745

12. 3-methylbutanoyl-CoA[acyl-carrier-protein] transferase, EC 2.3.1.180
   acyl carrier protein + Isovaleryl-CoA <-> 3-methylbutanoyl-ACP,isovaleryl-ACP + CoA  (cytosol)
   Genes: ECEC1738_RS17745 or ECEC1738_RS18450 or ECEC1738_RS29180

13. hexadecanoyl-ACP[acyl-carrier-protein] transferase, EC 2.3.1.180
   CoA + Palmitoyl-ACP (n-C16:0ACP) <-> acyl carrier protein + Palmitoyl-CoA (n-C16:0CoA)  (cytosol)
   Genes: ECEC1738_RS29180 or ECEC1738_RS17745 or ECEC1738_RS18450

14. stearyl-ACP[acyl-carrier-protein] transferase, EC 2.3.1.180
   CoA + Octadecanoyl-ACP (n-C18:0ACP) <-> acyl carrier protein + Stearoyl-CoA (n-C18:0CoA)  (cytosol)
   Genes: ECEC1738_RS18450 or ECEC1738_RS17745 or ECEC1738_RS29180

15. tetradecanoyl-ACP[acyl-carrier-protein] transferase, EC 2.3.1.180
   CoA + Myristoyl-ACP (n-C14:0ACP) <-> acyl carrier protein + Tetradecanoyl-CoA (n-C14:0CoA)  (cytosol)
   Genes: ECEC1738_RS17745 or ECEC1738_RS18450 or ECEC1738_RS29180

16. myristoyl-1-acylglycerol-3-phosphate O-acyltransferase, EC 2.3.1.51
   1-tetradecanoyl-sn-glycerol 3-phosphate + Tetradecanoyl-CoA (n-C14:0CoA) -> CoA + 1,2-ditetradecanoyl-sn-glycerol 3-phosphate  (cytosol)
   Genes: WP_001302735.1 or ECEC1738_RS06625 or WP_000965712.1

17. CDP-diacylglycerol synthetase (n-C14:0), EC 2.7.7.41
   CTP + H+ + 1,2-ditetradecanoyl-sn-glycerol 3-phosphate -> CDP-1,2-ditetradecanoylglycerol + Diphosphate  (cytosol)
   Genes: WP_000922446.1 or ECEC1738_RS15545 or WP_000890958.1 or ECEC1738_RS23200

18. CDP-Diacylglycerol pyrophostatase (n-C14:0), EC 3.6.1.26
   CDP-1,2-ditetradecanoylglycerol + H2O -> CMP + 2 H+ + 1,2-ditetradecanoyl-sn-glycerol 3-phosphate  (cytosol)
   Genes: WP_000708998.1 or ECEC1738_RS02260

19. Phosphatidylglycerol synthase (n-C14:0), EC 2.7.8.5
   CDP-1,2-ditetradecanoylglycerol + Glycerol 3-phosphate -> CMP + H+ + Phosphatidylglycerophosphate (ditetradecanoyl, n-C14:0)  (cytosol)
   Genes: ECEC1738_RS12880 or ECEC1738_RS15550 or WP_001160187.1

20. phosphatidylglycerol phosphate phosphatase (n-C14:0), EC 3.1.3.27
   H2O + Phosphatidylglycerophosphate (ditetradecanoyl, n-C14:0) -> Phosphatidylglycerol (ditetradecanoyl, n-C14:0) + phosphate  (cytosol)
   Genes: (ECEC1738_RS21620 or WP_000154043.1) or (WP_001256538.1 or ECEC1738_RS16105)

21. myristoyl-cardiolipin synthase, EC 2.7.8.-
   2 Phosphatidylglycerol (ditetradecanoyl, n-C14:0) <-> cardiolipin (tetratetradecanoyl, n-C14:0) + Glycerol  (cytosol)
   Genes: ECEC1738_RS20325 or ECEC1738_RS16675

22. palmitoyl-cardiolipin synthase, EC 2.7.8.-
   2 Phosphatidylglycerol (dihexadecanoyl, n-C16:0) <-> cardiolipin (tetrahexadecanoyl, n-C16:0) + Glycerol  (cytosol)
   Genes: ECEC1738_RS16675 or ECEC1738_RS20325

23. stearoyl-cardiolipin synthase, EC 2.7.8.-
   2 Phosphatidylglycerol (dioctadecanoyl, n-C18:0) <-> cardiolipin (tetraoctadecanoyl, n-C18:0) + Glycerol  (cytosol)
   Genes: ECEC1738_RS20325 or ECEC1738_RS16675

24. anteisopentadecanoyl-cardiolipin synthase, EC 2.7.8.-
   2 Phosphatidylglycerol (12-methyl-tetradecanoyl, anteiso-C15) <-> cardiolipin (12-methyl-tetradecanoyl, anteiso-C15) + Glycerol  (cytosol)
   Genes: ECEC1738_RS20325 or ECEC1738_RS16675

25. anteisoheptadecanoyl-cardiolipin synthase, EC 2.7.8.-
   2 Phosphatidylglycerol (14-methyl-hexadecanoyl, anteiso-C17) <-> cardiolipin (14-methyl-hexadecanoyl, anteiso-C17) + Glycerol  (cytosol)
   Genes: ECEC1738_RS20325 or ECEC1738_RS16675

26. isotetradecanoyl-cardiolipin synthase, EC 2.7.8.-
   2 Phosphatidylglycerol (12-methyltridecanoyl, iso-C14) <-> cardiolipin (12-methyl-tridecanoyl, iso-C14) + Glycerol  (cytosol)
   Genes: ECEC1738_RS16675 or ECEC1738_RS20325

27. isopentadecanoyl-cardiolipin synthase, EC 2.7.8.-
   2 Phosphatidylglycerol (13-methyltetradecanoyl, iso-C15) <-> cardiolipin (13-methyl-tetradecanoyl, iso-C15) + Glycerol  (cytosol)
   Genes: ECEC1738_RS16675 or ECEC1738_RS20325

28. isohexadecanoyl-cardiolipin synthase, EC 2.7.8.-
   2 Phosphatidylglycerol (14-methylpentadecanoyl, iso-C16) <-> cardiolipin (14-methyl-pentadecanoyl, iso-C16) + Glycerol  (cytosol)
   Genes: ECEC1738_RS20325 or ECEC1738_RS16675

29. isoheptadecanoyl-cardiolipin synthase, EC 2.7.8.-
   2 Phosphatidylglycerol (15-methyl-hexadecanoyl, iso-C17) <-> cardiolipin (15-methyl-hexadecanoyl, iso-C17) + Glycerol  (cytosol)
   Genes: ECEC1738_RS16675 or ECEC1738_RS20325

30. Glycerol dehydrogenase, EC 1.1.1.6
   Glycerol + NAD+ -> glycerone + H+ + NADH  (cytosol)
   Genes: (ECEC1738_RS00460 or WP_000374012.1 or ECEC1738_RS25085) or (WP_000374012.1 or ECEC1738_RS25085 or ECEC1738_RS00460)

31. Glycerol Kinase, EC 2.7.1.30
   ATP + Glycerol -> ADP + Glycerol 3-phosphate + H+  (cytosol)
   Genes: ECEC1738_RS02220 or WP_000136788.1

32. glycerol-3-phosphate acyltransferase (C12:0), EC 2.3.1.15
   Dodecanoyl-ACP (n-C12:0ACP) + Glycerol 3-phosphate -> 1-acyl-sn-glycerol 3-phosphate(2-) + acyl carrier protein  (cytosol)
   Genes: (ECEC1738_RS01915 or WP_001272796.1) or (ECEC1738_RS17755 and ECEC1738_RS06435)

33. 1-tetradecanoyl-sn-glycerol 3-phosphate O-acyltransferase (n-C12:0), EC 2.3.1.51
   1-acyl-sn-glycerol 3-phosphate(2-) + Dodecanoyl-ACP (n-C12:0ACP) -> acyl carrier protein + 1,2-didodecanoyl-sn-glycerol 3-phosphate  (cytosol)
   Genes: ECEC1738_RS06625 or WP_001302735.1 or WP_000965712.1

34. CDP-diacylglycerol synthetase (n-C12:0), EC 2.7.7.41
   CTP + H+ + 1,2-didodecanoyl-sn-glycerol 3-phosphate -> CDP-1,2-didodecanoylglycerol + Diphosphate  (cytosol)
   Genes: ECEC1738_RS23200 or ECEC1738_RS15545 or WP_000922446.1 or WP_000890958.1

35. CDP-Diacylglycerol pyrophostatase (n-C12:0), EC 3.6.1.26
   CDP-1,2-didodecanoylglycerol + H2O -> CMP + 2 H+ + 1,2-didodecanoyl-sn-glycerol 3-phosphate  (cytosol)
   Genes: WP_000708998.1 or ECEC1738_RS02260

36. Phosphatidylglycerol synthase (n-C12:0), EC 2.7.8.5
   CDP-1,2-didodecanoylglycerol + Glycerol 3-phosphate -> CMP + H+ + Phosphatidylglycerophosphate (didodecanoyl, n-C12:0)  (cytosol)
   Genes: ECEC1738_RS12880 or ECEC1738_RS15550 or WP_001160187.1

37. phosphatidylglycerol phosphate phosphatase (n-C14:0), EC 3.1.3.27
   H2O + Phosphatidylglycerophosphate (didodecanoyl, n-C12:0) -> Phosphatidylglycerol (didodecanoyl, n-C12:0) + phosphate  (cytosol)
   Genes: (ECEC1738_RS21620 or WP_000154043.1) or (WP_001256538.1 or ECEC1738_RS16105)

38. Phosphatidylserine syntase (n-C12:0), EC 2.7.8.8
   CDP-1,2-didodecanoylglycerol + L-serine -> CMP + H+ + phosphatidylserine (didodecanoyl, n-C12:0)  (cytosol)
   Genes: ECEC1738_RS08885

39. Phosphatidylserine decarboxylase (n-C12:0), EC 4.1.1.65
   H+ + phosphatidylserine (didodecanoyl, n-C12:0) -> CO2 + phosphatidylethanolamine (didodecanoyl, n-C12:0)  (cytosol)
   Genes: ECEC1738_RS01210

40. Lysophospholipase L1 (2-acylglycerophosphotidate, n-C12:0), EC 3.1.1.5
   1-acyl-sn-glycerol 3-phosphate(2-) + H2O -> laurate + Glycerol 3-phosphate + H+  (cytosol)
   Genes: ECEC1738_RS02725 or WP_000487652.1

41. glycerol-3-phosphate acyltransferase (C14:0), EC 2.3.1.15
   Glycerol 3-phosphate + Myristoyl-ACP (n-C14:0ACP) -> 1-tetradecanoyl-sn-glycerol 3-phosphate + acyl carrier protein  (cytosol)
   Genes: (ECEC1738_RS01915 or WP_001272796.1) or (ECEC1738_RS06435 and ECEC1738_RS17755)

42. 1-tetradecanoyl-sn-glycerol 3-phosphate O-acyltransferase (n-C14:0), EC 2.3.1.51
   1-tetradecanoyl-sn-glycerol 3-phosphate + Myristoyl-ACP (n-C14:0ACP) -> acyl carrier protein + 1,2-ditetradecanoyl-sn-glycerol 3-phosphate  (cytosol)
   Genes: WP_001302735.1 or ECEC1738_RS06625 or WP_000965712.1

43. Lysophospholipase L1 (2-acylglycerophosphotidate, n-C14:0), EC 3.1.1.5
   1-tetradecanoyl-sn-glycerol 3-phosphate + H2O -> Glycerol 3-phosphate + H+ + tetradecanoate (n-C14:0)  (cytosol)
   Genes: WP_000487652.1 or ECEC1738_RS02725

44. glycerol-3-phosphate acyltransferase (C14:1), EC 2.3.1.15
   Glycerol 3-phosphate + cis-tetradec-7-enoyl-[acyl-carrier protein] (n-C14:1) -> 1-tetradec-7-enoyl-sn-glycerol 3-phosphate + acyl carrier protein  (cytosol)
   Genes: (ECEC1738_RS01915 or WP_001272796.1) or (ECEC1738_RS06435 and ECEC1738_RS17755)

45. 1-tetradec-7-enoyl-sn-glycerol 3-phosphate O-acyltransferase (n-C14:1), EC 2.3.1.51
   1-tetradec-7-enoyl-sn-glycerol 3-phosphate + cis-tetradec-7-enoyl-[acyl-carrier protein] (n-C14:1) -> acyl carrier protein + 1,2-ditetradec-7-enoyl-sn-glycerol 3-phosphate  (cytosol)
   Genes: WP_001302735.1 or ECEC1738_RS06625 or WP_000965712.1

46. CDP-diacylglycerol synthetase (n-C14:1), EC 2.7.7.41
   CTP + H+ + 1,2-ditetradec-7-enoyl-sn-glycerol 3-phosphate -> CDP-1,2-ditetradec-7-enoylglycerol + Diphosphate  (cytosol)
   Genes: ECEC1738_RS23200 or WP_000890958.1 or WP_000922446.1 or ECEC1738_RS15545

47. CDP-Diacylglycerol pyrophostatase (n-C14:1), EC 3.6.1.26
   CDP-1,2-ditetradec-7-enoylglycerol + H2O -> CMP + 2 H+ + 1,2-ditetradec-7-enoyl-sn-glycerol 3-phosphate  (cytosol)
   Genes: ECEC1738_RS02260 or WP_000708998.1

48. Phosphatidylglycerol synthase (n-C14:1), EC 2.7.8.5
   CDP-1,2-ditetradec-7-enoylglycerol + Glycerol 3-phosphate -> CMP + H+ + Phosphatidylglycerophosphate (ditetradec-7-enoyl, n-C14:1)  (cytosol)
   Genes: ECEC1738_RS12880 or ECEC1738_RS15550 or WP_001160187.1

49. phosphatidylglycerol phosphate phosphatase (n-C14:1), EC 3.1.3.27
   H2O + Phosphatidylglycerophosphate (ditetradec-7-enoyl, n-C14:1) -> Phosphatidylglycerol (ditetradec-7-enoyl, n-C14:1) + phosphate  (cytosol)
   Genes: (WP_000154043.1 or ECEC1738_RS21620) or (ECEC1738_RS16105 or WP_001256538.1)

50. Phosphatidylserine syntase (n-C14:1), EC 2.7.8.8
   CDP-1,2-ditetradec-7-enoylglycerol + L-serine -> CMP + H+ + phosphatidylserine (ditetradec-7-enoyl, n-C14:1)  (cytosol)
   Genes: ECEC1738_RS08885

51. Phosphatidylserine decarboxylase (n-C14:1), EC 4.1.1.65
   H+ + phosphatidylserine (ditetradec-7-enoyl, n-C14:1) -> CO2 + phosphatidylethanolamine (ditetradec-7-enoyl, n-C14:1)  (cytosol)
   Genes: ECEC1738_RS01210

52. Lysophospholipase L1 (2-acylglycerophosphotidate, n-C14:1), EC 3.1.1.5
   1-tetradec-7-enoyl-sn-glycerol 3-phosphate + H2O -> Glycerol 3-phosphate + H+ + tetradecenoate (n-C14:1)  (cytosol)
   Genes: WP_000487652.1 or ECEC1738_RS02725

53. glycerol-3-phosphate acyltransferase (C16:0), EC 2.3.1.15
   Glycerol 3-phosphate + Palmitoyl-ACP (n-C16:0ACP) -> 1-hexadecanoyl-sn-glycerol 3-phosphate + acyl carrier protein  (cytosol)
   Genes: (WP_001272796.1 or ECEC1738_RS01915) or (ECEC1738_RS06435 and ECEC1738_RS17755)

54. palmitoyl-1-acylglycerol-3-phosphate O-acyltransferase, EC 2.3.1.51
   1-hexadecanoyl-sn-glycerol 3-phosphate + Palmitoyl-CoA (n-C16:0CoA) -> CoA + 1,2-dihexadecanoyl-sn-glycerol 3-phosphate  (cytosol)
   Genes: ECEC1738_RS06625 or WP_001302735.1 or WP_000965712.1

55. CDP-diacylglycerol synthetase (n-C16:0), EC 2.7.7.41
   CTP + H+ + 1,2-dihexadecanoyl-sn-glycerol 3-phosphate -> CDP-1,2-dihexadecanoylglycerol + Diphosphate  (cytosol)
   Genes: ECEC1738_RS23200 or WP_000890958.1 or WP_000922446.1 or ECEC1738_RS15545

56. CDP-Diacylglycerol pyrophostatase (n-C16:0), EC 3.6.1.26
   CDP-1,2-dihexadecanoylglycerol + H2O -> CMP + 2 H+ + 1,2-dihexadecanoyl-sn-glycerol 3-phosphate  (cytosol)
   Genes: ECEC1738_RS02260 or WP_000708998.1

57. Phosphatidylglycerol synthase (n-C16:0), EC 2.7.8.5
   CDP-1,2-dihexadecanoylglycerol + Glycerol 3-phosphate -> CMP + H+ + Phosphatidylglycerophosphate (dihexadecanoyl, n-C16:0)  (cytosol)
   Genes: WP_001160187.1 or ECEC1738_RS15550 or ECEC1738_RS12880

58. phosphatidylglycerol phosphate phosphatase (n-C16:0), EC 3.1.3.27
   H2O + Phosphatidylglycerophosphate (dihexadecanoyl, n-C16:0) -> Phosphatidylglycerol (dihexadecanoyl, n-C16:0) + phosphate  (cytosol)
   Genes: (WP_000154043.1 or ECEC1738_RS21620) or (ECEC1738_RS16105 or WP_001256538.1)

59. Phosphatidylserine syntase (n-C16:0), EC 2.7.8.8
   CDP-1,2-dihexadecanoylglycerol + L-serine -> CMP + H+ + phosphatidylserine (dihexadecanoyl, n-C16:0)  (cytosol)
   Genes: ECEC1738_RS08885

60. Phosphatidylserine decarboxylase (n-C16:0), EC 4.1.1.65
   H+ + phosphatidylserine (dihexadecanoyl, n-C16:0) -> CO2 + phosphatidylethanolamine (dihexadecanoyl, n-C16:0)  (cytosol)
   Genes: ECEC1738_RS01210

61. 1-hexadecanoyl-sn-glycerol 3-phosphate O-acyltransferase (n-C16:0), EC 2.3.1.51
   1-hexadecanoyl-sn-glycerol 3-phosphate + Palmitoyl-ACP (n-C16:0ACP) -> acyl carrier protein + 1,2-dihexadecanoyl-sn-glycerol 3-phosphate  (cytosol)
   Genes: WP_000965712.1 or WP_001302735.1 or ECEC1738_RS06625

62. Lysophospholipase L1 (2-acylglycerophosphotidate, n-C16:0), EC 3.1.1.5
   1-hexadecanoyl-sn-glycerol 3-phosphate + H2O -> Glycerol 3-phosphate + H+ + Hexadecanoate (n-C16:0)  (cytosol)
   Genes: ECEC1738_RS02725 or WP_000487652.1

63. glycerol-3-phosphate acyltransferase (C16:1), EC 2.3.1.15
   Glycerol 3-phosphate + cis-hexadec-9-enoyl-[acyl-carrier protein] (n-C16:1) -> 1-hexadec-9-enoyl-sn-glycerol 3-phosphate + acyl carrier protein  (cytosol)
   Genes: (WP_001272796.1 or ECEC1738_RS01915) or (ECEC1738_RS06435 and ECEC1738_RS17755)

64. 1-hexadec-7-enoyl-sn-glycerol 3-phosphate O-acyltransferase (n-C16:1), EC 2.3.1.51
   1-hexadec-9-enoyl-sn-glycerol 3-phosphate + cis-hexadec-9-enoyl-[acyl-carrier protein] (n-C16:1) -> acyl carrier protein + 1,2-dihexadec-9-enoyl-sn-glycerol 3-phosphate  (cytosol)
   Genes: ECEC1738_RS06625 or WP_001302735.1 or WP_000965712.1

65. CDP-diacylglycerol synthetase (n-C16:1), EC 2.7.7.41
   CTP + H+ + 1,2-dihexadec-9-enoyl-sn-glycerol 3-phosphate -> CDP-1,2-dihexadec-9-enoylglycerol + Diphosphate  (cytosol)
   Genes: ECEC1738_RS23200 or ECEC1738_RS15545 or WP_000922446.1 or WP_000890958.1

66. CDP-Diacylglycerol pyrophostatase (n-C16:1), EC 3.6.1.26
   CDP-1,2-dihexadec-9-enoylglycerol + H2O -> CMP + 2 H+ + 1,2-dihexadec-9-enoyl-sn-glycerol 3-phosphate  (cytosol)
   Genes: WP_000708998.1 or ECEC1738_RS02260

67. Phosphatidylglycerol synthase (n-C16:1), EC 2.7.8.5
   CDP-1,2-dihexadec-9-enoylglycerol + Glycerol 3-phosphate -> CMP + H+ + Phosphatidylglycerophosphate (dihexadec-9-enoyl, n-C16:1)  (cytosol)
   Genes: ECEC1738_RS15550 or WP_001160187.1 or ECEC1738_RS12880

68. phosphatidylglycerol phosphate phosphatase (n-C16:1), EC 3.1.3.27
   H2O + Phosphatidylglycerophosphate (dihexadec-9-enoyl, n-C16:1) -> Phosphatidylglycerol (dihexadec-9-enoyl, n-C16:1) + phosphate  (cytosol)
   Genes: (ECEC1738_RS21620 or WP_000154043.1) or (WP_001256538.1 or ECEC1738_RS16105)

69. Phosphatidylserine syntase (n-C16:1), EC 2.7.8.8
   CDP-1,2-dihexadec-9-enoylglycerol + L-serine -> CMP + H+ + phosphatidylserine (dihexadec-9-enoyl, n-C16:1)  (cytosol)
   Genes: ECEC1738_RS08885

70. Phosphatidylserine decarboxylase (n-C16:1), EC 4.1.1.65
   H+ + phosphatidylserine (dihexadec-9-enoyl, n-C16:1) -> CO2 + phosphatidylethanolamine (dihexadec-9enoyl, n-C16:1)  (cytosol)
   Genes: ECEC1738_RS01210

71. Lysophospholipase L1 (2-acylglycerophosphotidate, n-C16:1), EC 3.1.1.5
   1-hexadec-9-enoyl-sn-glycerol 3-phosphate + H2O -> Glycerol 3-phosphate + H+ + Hexadecenoate (n-C16:1)  (cytosol)
   Genes: WP_000487652.1 or ECEC1738_RS02725

72. glycerol-3-phosphate acyltransferase (C18:0), EC 2.3.1.15
   Glycerol 3-phosphate + Octadecanoyl-ACP (n-C18:0ACP) -> 1-octadecanoyl-sn-glycerol 3-phosphate + acyl carrier protein  (cytosol)
   Genes: (WP_001272796.1 or ECEC1738_RS01915) or (ECEC1738_RS17755 and ECEC1738_RS06435)

73. stearoyl-1-acylglycerol-3-phosphate O-acyltransferase, EC 2.3.1.51
   1-octadecanoyl-sn-glycerol 3-phosphate + Stearoyl-CoA (n-C18:0CoA) -> CoA + 1,2-dioctadecanoyl-sn-glycerol 3-phosphate  (cytosol)
   Genes: WP_001302735.1 or ECEC1738_RS06625 or WP_000965712.1

74. CDP-diacylglycerol synthetase (n-C18:0), EC 2.7.7.41
   CTP + H+ + 1,2-dioctadecanoyl-sn-glycerol 3-phosphate -> CDP-1,2-dioctadecanoylglycerol + Diphosphate  (cytosol)
   Genes: WP_000890958.1 or ECEC1738_RS15545 or WP_000922446.1 or ECEC1738_RS23200

75. CDP-Diacylglycerol pyrophostatase (n-C18:0), EC 3.6.1.26
   CDP-1,2-dioctadecanoylglycerol + H2O -> CMP + 2 H+ + 1,2-dioctadecanoyl-sn-glycerol 3-phosphate  (cytosol)
   Genes: WP_000708998.1 or ECEC1738_RS02260

76. Phosphatidylglycerol synthase (n-C18:0), EC 2.7.8.5
   CDP-1,2-dioctadecanoylglycerol + Glycerol 3-phosphate -> CMP + H+ + Phosphatidylglycerophosphate (dioctadecanoyl, n-C18:0)  (cytosol)
   Genes: WP_001160187.1 or ECEC1738_RS15550 or ECEC1738_RS12880

77. phosphatidylglycerol phosphate phosphatase (n-C18:0), EC 3.1.3.27
   H2O + Phosphatidylglycerophosphate (dioctadecanoyl, n-C18:0) -> Phosphatidylglycerol (dioctadecanoyl, n-C18:0) + phosphate  (cytosol)
   Genes: (ECEC1738_RS21620 or WP_000154043.1) or (ECEC1738_RS16105 or WP_001256538.1)

78. Phosphatidylserine syntase (n-C18:0), EC 2.7.8.8
   CDP-1,2-dioctadecanoylglycerol + L-serine -> CMP + H+ + phosphatidylserine (dioctadecanoyl, n-C18:0)  (cytosol)
   Genes: ECEC1738_RS08885

79. Phosphatidylserine decarboxylase (n-C18:0), EC 4.1.1.65
   H+ + phosphatidylserine (dioctadecanoyl, n-C18:0) -> CO2 + phosphatidylethanolamine (dioctadecanoyl, n-C18:0)  (cytosol)
   Genes: ECEC1738_RS01210

80. 1-octadecanoyl-sn-glycerol 3-phosphate O-acyltransferase (n-C18:0), EC 2.3.1.51
   1-octadecanoyl-sn-glycerol 3-phosphate + Octadecanoyl-ACP (n-C18:0ACP) -> acyl carrier protein + 1,2-dioctadecanoyl-sn-glycerol 3-phosphate  (cytosol)
   Genes: WP_000965712.1 or ECEC1738_RS06625 or WP_001302735.1

81. Lysophospholipase L1 (2-acylglycerophosphotidate, n-C18:0), EC 3.1.1.5
   1-octadecanoyl-sn-glycerol 3-phosphate + H2O -> Glycerol 3-phosphate + H+ + octadecanoate (n-C18:0)  (cytosol)
   Genes: ECEC1738_RS02725 or WP_000487652.1

82. glycerol-3-phosphate acyltransferase (C18:1), EC 2.3.1.15
   Glycerol 3-phosphate + cis-octadec-11-enoyl-[acyl-carrier protein] (n-C18:1) -> 1-octadec-11-enoyl-sn-glycerol 3-phosphate + acyl carrier protein  (cytosol)
   Genes: (ECEC1738_RS01915 or WP_001272796.1) or (ECEC1738_RS17755 and ECEC1738_RS06435)

83. 1-octadec-7-enoyl-sn-glycerol 3-phosphate O-acyltransferase (n-C18:1), EC 2.3.1.51
   1-octadec-11-enoyl-sn-glycerol 3-phosphate + cis-octadec-11-enoyl-[acyl-carrier protein] (n-C18:1) -> acyl carrier protein + 1,2-dioctadec-11-enoyl-sn-glycerol 3-phosphate  (cytosol)
   Genes: WP_001302735.1 or ECEC1738_RS06625 or WP_000965712.1

84. CDP-diacylglycerol synthetase (n-C18:1), EC 2.7.7.41
   CTP + H+ + 1,2-dioctadec-11-enoyl-sn-glycerol 3-phosphate -> CDP-1,2-dioctadec-11-enoylglycerol + Diphosphate  (cytosol)
   Genes: ECEC1738_RS23200 or WP_000890958.1 or WP_000922446.1 or ECEC1738_RS15545

85. CDP-Diacylglycerol pyrophostatase (n-C18:1), EC 3.6.1.26
   CDP-1,2-dioctadec-11-enoylglycerol + H2O -> CMP + 2 H+ + 1,2-dioctadec-11-enoyl-sn-glycerol 3-phosphate  (cytosol)
   Genes: ECEC1738_RS02260 or WP_000708998.1

86. Phosphatidylglycerol synthase (n-C18:1), EC 2.7.8.5
   CDP-1,2-dioctadec-11-enoylglycerol + Glycerol 3-phosphate -> CMP + H+ + Phosphatidylglycerophosphate (dioctadec-11-enoyl, n-C18:1)  (cytosol)
   Genes: ECEC1738_RS12880 or ECEC1738_RS15550 or WP_001160187.1

87. phosphatidylglycerol phosphate phosphatase (n-C18:1), EC 3.1.3.27
   H2O + Phosphatidylglycerophosphate (dioctadec-11-enoyl, n-C18:1) -> Phosphatidylglycerol (dioctadec-11-enoyl, n-C18:1) + phosphate  (cytosol)
   Genes: (WP_000154043.1 or ECEC1738_RS21620) or (WP_001256538.1 or ECEC1738_RS16105)

88. Phosphatidylserine syntase (n-C18:1), EC 2.7.8.8
   CDP-1,2-dioctadec-11-enoylglycerol + L-serine -> CMP + H+ + phosphatidylserine (dioctadec-11-enoyl, n-C18:1)  (cytosol)
   Genes: ECEC1738_RS08885

89. Phosphatidylserine decarboxylase (n-C18:1), EC 4.1.1.65
   H+ + phosphatidylserine (dioctadec-11-enoyl, n-C18:1) -> CO2 + phosphatidylethanolamine (dioctadec-11-enoyl, n-C18:1)  (cytosol)
   Genes: ECEC1738_RS01210

90. Lysophospholipase L1 (2-acylglycerophosphotidate, n-C18:1), EC 3.1.1.5
   1-octadec-11-enoyl-sn-glycerol 3-phosphate + H2O -> Glycerol 3-phosphate + H+ + octadecenoate (n-C18:1)  (cytosol)
   Genes: WP_000487652.1 or ECEC1738_RS02725

91. anteisopentadecanoyl-glycerol-3-phosphate O-acyltransferase, EC 2.3.1.15
   fa4coa,Anteiso-C15:0 CoA Anteisopentadecanoyl-CoA + Glycerol 3-phosphate + H+ -> 1-anteisopentadecanoyl-sn-glycerol 3-phosphate (12-methyl-tetradecanoyl, anteiso-C15) + CoA  (cytosol)
   Genes: (ECEC1738_RS01915 or WP_001272796.1) or (ECEC1738_RS17755 and ECEC1738_RS06435)

92. anteisopentadecanoyl-1-acylglycerol-3-phosphate O-acyltransferase, EC 2.3.1.51
   1-anteisopentadecanoyl-sn-glycerol 3-phosphate (12-methyl-tetradecanoyl, anteiso-C15) + fa4coa,Anteiso-C15:0 CoA Anteisopentadecanoyl-CoA -> CoA + H+ + 1,2-dianteisopentadecanoyl-sn-glycerol 3-phosphate (12-methyl-tetradecanoyl, anteiso-C15)  (cytosol)
   Genes: WP_000965712.1 or ECEC1738_RS06625 or WP_001302735.1

93. anteisopentadecanoyl-phosphatidate cytidylyltransferase, EC 2.7.7.41
   CTP + H+ + 1,2-dianteisopentadecanoyl-sn-glycerol 3-phosphate (12-methyl-tetradecanoyl, anteiso-C15) -> CDP-1,2-dianteisopentadecanoylglycerol (12-methyl-tetradecanoyl, anteiso-C15) + Diphosphate  (cytosol)
   Genes: ECEC1738_RS15545 or WP_000922446.1 or WP_000890958.1 or ECEC1738_RS23200

94. anteisopentadecanoyl-CDPdiacylglycerolsn-glycerol-3-phosphate 3-phosphatidyltransferase, EC 2.7.8.5
   CDP-1,2-dianteisopentadecanoylglycerol (12-methyl-tetradecanoyl, anteiso-C15) + Glycerol 3-phosphate -> CMP + H+ + Phosphatidylglycerophosphate (12-methyl-tetradecanoyl, anteiso-C15)  (cytosol)
   Genes: WP_001160187.1 or ECEC1738_RS15550 or ECEC1738_RS12880

95. anteisopentadecanoyl-Phosphatidylglycerophosphate phosphohydrolase, EC 3.1.3.27
   H2O + Phosphatidylglycerophosphate (12-methyl-tetradecanoyl, anteiso-C15) -> Phosphatidylglycerol (12-methyl-tetradecanoyl, anteiso-C15) + phosphate  (cytosol)
   Genes: (WP_000154043.1 or ECEC1738_RS21620) or (ECEC1738_RS16105 or WP_001256538.1)

96. anteisopentadecanoyl-CDPdiacylglycerol-serine O-phosphatidyltransferase, EC 2.7.8.8
   CDP-1,2-dianteisopentadecanoylglycerol (12-methyl-tetradecanoyl, anteiso-C15) + L-serine -> CMP + H+ + Phosphatidylserine (12-methyl-tetradecanoyl, anteiso-C15)  (cytosol)
   Genes: ECEC1738_RS08885

97. anteisopentadecanoyl-phosphatidylserine decarboxylase, EC 4.1.1.65
   H+ + Phosphatidylserine (12-methyl-tetradecanoyl, anteiso-C15) -> CO2 + Phosphatidylethanolamine (12-methyl-tetradecanoyl, anteiso-C15)  (cytosol)
   Genes: ECEC1738_RS01210

98. anteisoheptadecanoyl-glycerol-3-phosphate O-acyltransferase, EC 2.3.1.15
   fa12coa,Anteiso-C17:0 CoA Anteisoheptadecanoyl-CoA + Glycerol 3-phosphate -> 1-anteisoheptadecanoyl-sn-glycerol 3-phosphate (14-methyl-hexadecanoyl, anteiso-C17) + CoA  (cytosol)
   Genes: (ECEC1738_RS01915 or WP_001272796.1) or (ECEC1738_RS06435 and ECEC1738_RS17755)

99. anteisoheptadecanoyl-1-acylglycerol-3-phosphate O-acyltransferase, EC 2.3.1.51
   1-anteisoheptadecanoyl-sn-glycerol 3-phosphate (14-methyl-hexadecanoyl, anteiso-C17) + fa12coa,Anteiso-C17:0 CoA Anteisoheptadecanoyl-CoA -> CoA + 1,2-dianteisoheptadecanoyl-sn-glycerol 3-phosphate (14-methyl-hexadecanoyl, anteiso-C17)  (cytosol)
   Genes: WP_001302735.1 or ECEC1738_RS06625 or WP_000965712.1

100. anteisoheptadecanoyl-phosphatidate cytidylyltransferase, EC 2.7.7.41
   CTP + H+ + 1,2-dianteisoheptadecanoyl-sn-glycerol 3-phosphate (14-methyl-hexadecanoyl, anteiso-C17) -> CDP-1,2-dianteisoheptadecanoylglycerol (14-methyl-hexadecanoyl, anteiso-C17) + Diphosphate  (cytosol)
   Genes: ECEC1738_RS23200 or WP_000890958.1 or ECEC1738_RS15545 or WP_000922446.1

101. anteisoheptadecanoyl-CDPdiacylglycerolsn-glycerol-3-phosphate 3-phosphatidyltransferase, EC 2.7.8.5
   CDP-1,2-dianteisoheptadecanoylglycerol (14-methyl-hexadecanoyl, anteiso-C17) + Glycerol 3-phosphate -> CMP + H+ + Phosphatidylglycerophosphate (14-methyl-hexadecanoyl, anteiso-C17)  (cytosol)
   Genes: ECEC1738_RS12880 or WP_001160187.1 or ECEC1738_RS15550

102. anteisoheptadecanoyl-Phosphatidylglycerophosphate phosphohydrolase, EC 3.1.3.27
   H2O + Phosphatidylglycerophosphate (14-methyl-hexadecanoyl, anteiso-C17) -> Phosphatidylglycerol (14-methyl-hexadecanoyl, anteiso-C17) + phosphate  (cytosol)
   Genes: (WP_000154043.1 or ECEC1738_RS21620) or (WP_001256538.1 or ECEC1738_RS16105)

103. anteisoheptadecanoyl-CDPdiacylglycerol-serine O-phosphatidyltransferase, EC 2.7.8.8
   CDP-1,2-dianteisoheptadecanoylglycerol (14-methyl-hexadecanoyl, anteiso-C17) + L-serine -> CMP + H+ + Phosphatidylserine (14-methyl-hexadecanoyl, anteiso-C17)  (cytosol)
   Genes: ECEC1738_RS08885

Subsystem: Glycerophospholipid metabolism